Pyrimidine metabolism in Saccharomyces cerevisiae
Subsystem of Lahtvee2016 - Automatically generated model for S. cerevisiae - temp33_2 (BioModels MODEL1511100023), a genome-scale metabolic model of Saccharomyces cerevisiae. It holds 21 reactions.

1. Deoxyuridine 5'-triphosphate nucleotidohydrolase, EC 3.6.1.23
   dUTP + H2O → dUMP + diphosphate  (cytosol)

2. Thymidylate synthase, EC 2.1.1.45
   5,10-methylenetetrahydrofolate + dUMP → dTMP + dihydrofolate  (cytosol)

3. Thymidylate kinase, EC 2.7.4.9
   dTMP + ATP ⇌ ADP + dTDP  (cytosol)

4. Cytosine deaminase, EC 3.5.4.1
   cytosine + H2O → uracil + NH3  (cytosol)

5. Uracil phosphoribosyltransferase, EC 2.4.2.9
   uracil + 5-phospho-alpha-D-ribose 1-diphosphate → UMP + diphosphate  (cytosol)

6. Uridylate kinase, EC 2.7.4.-
   ATP + UMP ⇌ ADP + UDP  (cytosol)

7. Purine nucleoside phosphorylase, EC 2.4.2.1
   deoxyuridine + phosphate ⇌ uracil + 2-deoxyribose 1-phosphate  (cytosol)

8. Purine nucleoside phosphorylase, EC 2.4.2.1
   thymidine + phosphate ⇌ 2-deoxyribose 1-phosphate + thymine  (cytosol)

9. Thioredoxin reductase 1, EC 1.8.1.9
   NADPH + oxidized thioredoxin → NADP(+) + reduced thioredoxin  (cytosol)

10. Thymidine (deoxyuridine) kinase, EC 2.7.1.21
   ATP + deoxyuridine → ADP + dUMP  (cytosol)

11. Thymidine (deoxyuridine) kinase, EC 2.7.1.21
   thymidine + ATP → dTMP + ADP  (cytosol)

12. Cytidylate kinase, EC 2.7.4.14
   ATP + dCMP ⇌ ADP + dCDP  (cytosol)

13. Cytidylate kinase, EC 2.7.4.14
   ATP + CMP ⇌ ADP + CDP  (cytosol)

14. CTP synthase 1, EC 6.3.4.2
   ATP + L-glutamine + UTP + H2O → ADP + L-glutamate + CTP + phosphate  (cytosol)

15. Aspartate carbamoyltransferase, EC 2.1.3.2
   L-aspartate + carbamoyl phosphate → N-carbamoyl-L-aspartate + phosphate  (cytosol)

16. Dihydroorotase, EC 3.5.2.3
   N-carbamoyl-L-aspartate ⇌ (S)-dihydroorotate + H2O  (cytosol)

17. Dihydroorotate dehydrogenase, EC 1.3.3.1
   (S)-dihydroorotate + O2 ⇌ orotate + hydrogen peroxide  (cytosol)

18. Orotate phosphoribosyltransferase 2, EC 2.4.2.10
   5-phospho-alpha-D-ribose 1-diphosphate + orotate ⇌ orotidine 5'-phosphate + diphosphate  (cytosol)

19. Orotidine 5'-phosphate decarboxylase, EC 4.1.1.23
   orotidine 5'-phosphate → UMP + CO2  (cytosol)

20. Dihydroorotate dehydrogenase, EC 1.3.3.1
   ubiquinone-9 [mitochondria] + (S)-dihydroorotate [cytosol] ⇌ orotate [cytosol] + ubiquinol-9 [mitochondria]

21. CTP synthase 1, EC 6.3.4.2
   ATP + UTP + NH3 → ADP + CTP + phosphate  (cytosol)